Inorganic Ion Transport and Metabolism in Rickettsiella grylli
Subsystem of EMBL GEMs Rickettsiella grylli, a genome-scale metabolic model of Rickettsiella grylli. It holds 10 reactions and 6 genes.
The model file names no subsystems; reactions are grouped by the subsystem or pathway that their identifiers have in BiGG, VMH, KEGG or MetaCyc, so a group may be only a fragment of its pathway.

reaction | equation | compartment | EC | gene rule | PMID
ENTERES: Enterochelin Esterase | Enterochelin + 3 H2O -> 3 2,3-dihydroxybenzoylserine + 3 H+ | cytosol | 3.1.1 | - | -
FE2abcpp: Iron (II) transport via ABC system (periplasm) | ATP [cytosol] + H2O [cytosol] + Fe2+ [periplasm] -> ADP [cytosol] + Fe2+ [cytosol] + H+ [cytosol] + Phosphate [cytosol] | several | - | WP_006035434.1 | -
FEROpp: Ferroxidase | 4 Fe2+ + 4 H+ + O2 -> 4 Fe3+ + 2 H2O | periplasm | 1.16.3.1 | WP_006035642.1 | -
Kt3pp: Potassium transport out via proton antiport (periplasm) | Potassium [cytosol] + H+ [periplasm] -> H+ [cytosol] + Potassium [periplasm] | several | - | WP_006034946.1 or WP_006035192.1 | -
MG2uabcpp: Magnesium (Mg+2) ABC transporter (ubtake, periplasm) | ATP [cytosol] + H2O [cytosol] + Magnesium [periplasm] -> ADP [cytosol] + H+ [cytosol] + Magnesium [cytosol] + Phosphate [cytosol] | several | 3.6.3.2 | - | -
NAt3_2pp: Sodium proton antiporter (H:NA is 2) (periplasm) | Sodium [cytosol] + 2 H+ [periplasm] -> 2 H+ [cytosol] + Sodium [periplasm] | several | - | WP_006035207.1 | -
NAt3pp: Sodium transport out via proton antiport (cytoplasm to periplasm) | Sodium [cytosol] + H+ [periplasm] -> H+ [cytosol] + Sodium [periplasm] | several | - | WP_006034946.1 | -
NH4tpp: Ammonia reversible transport (periplasm) | Ammonium [periplasm] <-> Ammonium [cytosol] | several | - | none (spontaneous) | -
O2tpp: O2 transport via diffusion (periplasm) | O2 [periplasm] <-> O2 [cytosol] | several | - | none (spontaneous) | -
PIt2rpp: Phosphate reversible transport via symport (periplasm) | H+ [periplasm] + Phosphate [periplasm] <-> H+ [cytosol] + Phosphate [cytosol] | several | - | WP_006035541.1 | -